A KEGG organism pathway
Organism: Pseudomonas chlororaphis subsp. aurantiaca (Prokaryotes > Bacteria > other Gammaproteobacteria > Pseudomonas)
Genes are placed on KEGG's reference pathway by orthology. The organism may not use every step.

[Reactions]
3-[(3aS,4S,5R,7aS)-5-Hydroxy-7a-methyl-1-oxooctahydro-1H-inden-4-yl]-3-oxopropanoyl-CoA => Acetyl-CoA + (3aS,4S,5R,7aS)-5-Hydroxy-7a-methyl-1-oxooctahydro-1H-indene-4-carboxyl-CoA. 3-[(3aS,4S,5R,7aS)-5-Hydroxy-7a-methyl-1-oxooctahydro-1H-inden-4-yl]-3-oxopropanoyl-CoA + CoA <=> (3aS,4S,5R,7aS)-5-Hydroxy-7a-methyl-1-oxooctahydro-1H-indene-4-carboxyl-CoA + Acetyl-CoA (R13479, EC 2.3.1.16). Catalysed by acetyl-CoA acyltransferase: JM49_09220, JM49_10575, fadA (JM49_20495).
9-Carboxy-6-methyl-3,7-dioxononanoyl-CoA => Acetyl-CoA + 7-Carboxy-4-methyl-5-oxoheptanoyl-CoA. 9-Carboxy-6-methyl-3,7-dioxononanoyl-CoA + CoA <=> 7-Carboxy-4-methyl-5-oxoheptanoyl-CoA + Acetyl-CoA (R13483, EC 2.3.1.16). Catalysed by acetyl-CoA acyltransferase: JM49_09220, JM49_10575, fadA.
(25R)-3-Oxocholest-4-en-26-oyl-CoA <=> (25S)-3-Oxocholest-4-en-26-oyl-CoA (R13462, EC 5.1.99.4). Catalysed by alpha-methylacyl-CoA racemase: JM49_08540.
3,24-Dioxocholest-4-en-26-oyl-CoA => Propanoyl-CoA + 3-Oxochol-4-en-24-oyl-CoA. 3,24-Dioxocholest-4-en-26-oyl-CoA + CoA <=> 3-Oxochol-4-en-24-oyl-CoA + Propanoyl-CoA (R13467, EC 2.3.1.16). Catalysed by acetyl-CoA acyltransferase: JM49_09220, JM49_10575, fadA.
3,22-Dioxochol-4-en-24-oyl-CoA => Acetyl-CoA + 3-Oxopregnene-20-carboxyl-CoA. 3,22-Dioxochol-4-en-24-oyl-CoA + CoA <=> 3-Oxopregnene-20-carboxyl-CoA + Acetyl-CoA (R13471, EC 2.3.1.16). Catalysed by acetyl-CoA acyltransferase: JM49_09220, JM49_10575, fadA.

Name of this pathway: Steroid degradation - Pseudomonas chlororaphis subsp. aurantiaca
KEGG pathway pcp00984
Class: Metabolism > Xenobiotics biodegradation and metabolism
